One subsystem of AGORA2 Pseudomonas putida BIRD 1, a genome-scale metabolic model of Pseudomonas putida BIRD 1, version 2.01: 35 reactions and 44 genes.
Reactions are grouped by the subsystem they have in other AGORA2 strains.

- 1-Pyrroline-4-hydroxy-2-carboxylate + H2O + H+ <-> 2,5-Dioxopentanoate + Ammonium in the cytoplasm. 1-Pyrroline-4-hydroxy-2-carboxylate aminohydrolase (decyclizing) (EC 3.5.4.22), encoded by PPUBIRD1_RS06545.
- trans-4-hydroxy-L-proline <-> cis-4-Hydroxy-D-proline in the cytoplasm. trans-4-Hydroxy-L-proline 2-epimerase (EC 5.1.1.8), encoded by PPUBIRD1_RS06550.
- 5-Deoxyadenosine + H2O -> 5-deoxyribose + Adenine in the cytoplasm. 5-deoxyadenosine nuclosidase, no gene assigned.
- trans-Aconitate + S-Adenosyl-L-methionine -> E-3-carboxy-2-pentenedioate 6-methyl ester + S-Adenosyl-L-homocysteine in the cytoplasm. Trans-aconitate methyltransferase (EC 2.1.1.144), encoded by PPUBIRD1_RS15855.
- N(2)-acetyl-L-ornithine + 2-Oxoglutarate <-> 2-acetamido-5-oxopentanoate + L-glutamate in the cytoplasm. acetylornithine transaminase (EC 2.6.1.11), encoded by 931281.3.2161_7.peg or 931281.3.476_7.peg.
- ATP + L-glutamate -> ADP + L-Glutamate 5-phosphate in the cytoplasm. glutamate 5-kinase (EC 2.7.2.11), encoded by 931281.3.736.peg.
- N(2)-acetyl-L-ornithine + L-glutamate <-> N-acetyl-L-glutamate(2-) + Ornithine in the cytoplasm. ornithine transacetylase (EC 2.3.1.35), encoded by 931281.3.2228_17.peg or 931281.3.5029_17.peg.
- N-acetyl-L-glutamate(2-) + ATP -> N-acetyl-L-gamma-glutamyl phosphate(3-) + ADP in the cytoplasm. acetylglutamate kinase (EC 2.7.2.8), encoded by 931281.3.4251_19_1.peg.
- Ornithine -> Ammonium + L-proline in the cytoplasm. ornithine cyclodeaminase (EC 4.3.1.12), encoded by 931281.3.2266.peg or 931281.3.2562.peg.
- NADP+ + L-proline <-> 1-Pyrroline-5-carboxylate + 2 H+ + NADPH in the cytoplasm. L-ProlineNADP+ 5-oxidoreductase (EC 1.5.1.2), encoded by PPUBIRD1_RS24670.
- NAD+ + L-proline -> 1-Pyrroline-5-carboxylate + 2 H+ + NADH in the cytoplasm. L-ProlineNAD+ 5-Oxidoreductase (EC 1.5.1.2, 1.5.99.8), encoded by PPUBIRD1_RS24670.
- FAD + L-proline -> 1-Pyrroline-5-carboxylate + FADH2 + H+ in the cytoplasm. Proline Dehydrogenase (EC 1.5.-.-, 1.5.99.8), encoded by PPUBIRD1_RS23925.
- 2-Oxoglutarate + Ornithine -> L-Glutamate 5-semialdehyde + L-glutamate in the cytoplasm. ornithine transaminase (EC 2.6.1.13), no gene assigned.
- S-Adenosyl-L-methionine + H+ -> S-Adenosylmethioninamine + CO2 in the cytoplasm. Adenosylmethionine Decarboxylase (EC 4.1.1.50), no gene assigned.
- Allophanate + H2O + 3 H+ -> 2 CO2 + 2 Ammonium in the cytoplasm. allophanate hydrolase (EC 3.5.1.54), encoded by (PPUBIRD1_RS14305 or PPUBIRD1_RS06695) and (PPUBIRD1_RS14310 or PPUBIRD1_RS06690).
- 4-Guanidinobutanamide + H2O -> 4-Guanidinobutanoate + Ammonium in the cytoplasm. amidase (EC 3.5.1.4), encoded by PPUBIRD1_RS15455 or PPUBIRD1_RS06105 or PPUBIRD1_RS04635 or PPUBIRD1_RS02075.
- H2O + 2-Phenylacetamide -> Ammonium + phenylacetate in the cytoplasm. amidase (EC 3.5.1.4), encoded by PPUBIRD1_RS02075 or PPUBIRD1_RS06105 or PPUBIRD1_RS04635 or PPUBIRD1_RS15455.
- Acetamide + H2O -> Acetate + Ammonium in the cytoplasm. amidase (EC 3.5.1.4), encoded by PPUBIRD1_RS15455 or PPUBIRD1_RS06105 or PPUBIRD1_RS04635 or PPUBIRD1_RS02075.
- Acrylamide + H2O -> acrylate + Ammonium in the cytoplasm. amidase (EC 3.5.1.4), encoded by PPUBIRD1_RS15455 or PPUBIRD1_RS02075 or PPUBIRD1_RS06105 or PPUBIRD1_RS04635.
- L-arginine + H2O -> L-citrulline + Ammonium in the cytoplasm. Arginine deiminase (EC 3.5.3.6), encoded by PPUBIRD1_RS05335.
- L-arginine + H+ -> agmatinium(2+) + CO2 in the cytoplasm. arginine decarboxylase (EC 4.1.1.19), encoded by PPUBIRD1_RS03105.
- agmatinium(2+) + H2O -> N-Carbamoylputrescine + Ammonium in the cytoplasm. Agmantine deiminase (EC 3.5.3.12), encoded by PPUBIRD1_RS01465.
- agmatinium(2+) + H2O -> Putrescine + Urea in the cytoplasm. agmatinase (EC 3.5.3.11), encoded by PPUBIRD1_RS17520.
- H2O + 2 H+ + Urea -> CO2 + 2 Ammonium in the cytoplasm. urease (EC 3.5.1.5), encoded by (PPUBIRD1_RS14685 and PPUBIRD1_RS14680 and PPUBIRD1_RS14675) or (PPUBIRD1_RS14660 and PPUBIRD1_RS14690 and PPUBIRD1_RS14670 and PPUBIRD1_RS14655).
- L-arginine + Succinyl-CoA -> CoA + H+ + N2-Succinyl-L-arginine in the cytoplasm. Arginine succinyltransferase (EC 2.3.1.109), encoded by PPUBIRD1_RS07165.
- 2 H2O + 2 H+ + N2-Succinyl-L-arginine -> CO2 + 2 Ammonium + N2-Succinyl-L-ornithine in the cytoplasm. Succinylarginine dihydrolase (EC 2.6.1.69), encoded by PPUBIRD1_RS07175.
- 2-Oxoglutarate + N2-Succinyl-L-ornithine -> L-glutamate + N2-Succinyl-L-glutamate 5-semialdehyde in the cytoplasm. Succinylornithine transaminase (EC 2.6.1.81), encoded by PPUBIRD1_RS07155.
- H2O + NAD+ + N2-Succinyl-L-glutamate 5-semialdehyde -> 2 H+ + NADH + N2-Succinyl-L-glutamate in the cytoplasm. Succinylglutamic semialdehyde dehydrogenase (EC 1.2.1.71), encoded by PPUBIRD1_RS07170.
- H2O + N2-Succinyl-L-glutamate -> L-glutamate + Succinate in the cytoplasm. Succinylglutamate desuccinylase (EC 3.5.1.96), encoded by PPUBIRD1_RS07185.
- ATP + CO2 + Ammonium <-> ADP + Carbamoyl phosphate + 2 H+ in the cytoplasm. Carbamate kinase (EC 2.7.2.2), encoded by PPUBIRD1_RS05325.
- 2-Oxoglutarate + erythro-4-hydroxy-L-glutamate(1-) -> 4-hydroxy-2-oxoglutarate(2-) + L-glutamate in the cytoplasm. L-Erythro-4-Hydroxyglutamate:2-Oxoglutarate Aminotransferase (EC 2.6.1.1), encoded by PPUBIRD1_RS15405 or PPUBIRD1_RS00055 or PPUBIRD1_RS02630.
- 4-hydroxy-2-oxoglutarate(2-) <-> glyoxylate + Pyruvate in the cytoplasm. 2-dehydro-3-deoxy-phosphogluconate aldolase (EC 4.1.2.14), encoded by PPUBIRD1_RS05450 and PPUBIRD1_RS05450.
- 5-Methylthioadenosine + H2O -> 5-Methylthio-D-ribose + Adenine in the cytoplasm. methylthioadenosine nucleosidase (EC 3.2.2.16), encoded by PPUBIRD1_RS12770 and PPUBIRD1_RS12770.
- 5-Methylthio-5-deoxy-D-ribose 1-phosphate <-> 5-Methylthio-5-deoxy-D-ribulose 1-phosphate in the cytoplasm. 5-Methylthioribose-1-Phosphate Isomerase (EC 5.3.1.23), encoded by PPUBIRD1_RS19510.
- trans-4-hydroxy-L-proline + FAD <-> L-1-Pyrroline-3-hydroxy-5-carboxylate + FADH2 + H+ in the cytoplasm. Proline dehydrogenase (trans-4-Hydroxy-L-proline) (EC 1.5.99.8), encoded by PPUBIRD1_RS23925.

Subsystem: Arginine and proline metabolism